Glycolysis / Gluconeogenesis in Pseudomonas putida KT2440
Subsystem of Pseudomonas_SEED_model (Devlin-Moyer/macaw), a genome-scale metabolic model of Pseudomonas putida KT2440. It holds 21 reactions and 39 genes.
The model file names no subsystems; reactions are grouped by the subsystem or pathway that their identifiers have in BiGG, VMH, KEGG or MetaCyc, so a group may be only a fragment of its pathway.

- Oxaloacetate + ITP ⇌ CO2 + Phosphoenolpyruvate + IDP in the cytosol_0. ITP oxaloacetate carboxy lyase adding ITP phosphoenolpyruvate forming (EC 4.1.1.32), encoded by PP_5285.
- ATP + Pyruvate ⇌ ADP + Phosphoenolpyruvate + H+ in the cytosol_0. ATP pyruvate 2 O phosphotransferase (EC 2.7.1.40), encoded by PP_1362 or PP_4301.
- 2-Phospho-D-glycerate ⇌ H2O + Phosphoenolpyruvate in the cytosol_0. 2 phospho D glycerate hydro lyase phosphoenolpyruvate forming (EC 4.2.1.11), encoded by PP_1612.
- Oxaloacetate + GTP → CO2 + GDP + Phosphoenolpyruvate in the cytosol_0. GTP oxaloacetate carboxy lyase adding GTPphosphoenolpyruvate forming (EC 4.1.1.32), encoded by PP_5285.
- NAD + L-Lactate ⇌ NADH + Pyruvate + H+ in the cytosol_0. (S)-Lactate:NAD+ oxidoreductase (EC 1.1.1.27), encoded by PP_4736 or PP_4736.
- Pyruvate + TPP + H+ → CO2 + 2-Hydroxyethyl-ThPP in the cytosol_0. pyruvate thiamin diphosphate acetaldehydetransferase decarboxylating (EC 1.2.4.1, 2.2.1.6, 4.1.1.1), encoded by (PP_4679 and PP_4680) or PP_0339.
- Lipoamide + 2-Hydroxyethyl-ThPP ⇌ TPP + S-Acetyldihydrolipoamide in the cytosol_0. 2-(alpha-Hydroxyethyl)thiamine diphosphate:lipoamide (EC 1.2.4.1), encoded by PP_0339.
- Acetyl-CoA + Dihydrolipoamide ⇌ CoA + S-Acetyldihydrolipoamide in the cytosol_0. acetyl-CoA:enzyme N6-(dihydrolipoyl)lysine S-acetyltransferase (EC 2.3.1.12), encoded by PP_0338 or PP_0553.
- 2-Phospho-D-glycerate ⇌ 3-Phosphoglycerate in the cytosol_0. 2-Phospho-D-glycerate 2,3-phosphomutase (EC 5.4.2.1, 5.4.2.11, 5.4.2.12), encoded by PP_5056.
- ATP + 3-Phosphoglycerate ⇌ ADP + 1,3-Bisphospho-D-glycerate in the cytosol_0. ATP:3-phospho-D-glycerate 1-phosphotransferase (EC 2.7.2.3), encoded by PP_4963.
- NAD + Phosphate + Glyceraldehyde3-phosphate ⇌ NADH + H+ + 1,3-Bisphospho-D-glycerate in the cytosol_0. D-Glyceraldehyde-3-phosphate:NAD+ oxidoreductase(phosphorylating) (EC 1.2.1.12, 1.2.1.59), encoded by PP_1009.
- H+ + 1,3-Bisphospho-D-glycerate ⇌ DPG in the cytosol_0. 3 phospho D glycerate 1 2 phosphomutase (EC 5.4.2.1, 5.4.2.4), encoded by PP_1777 or PP_5288.
- NADPH + H+ + 1,3-Bisphospho-D-glycerate → NADP + Phosphate + Glyceraldehyde3-phosphate in the cytosol_0. D-Glyceraldehyde-3-phosphate:NADP+ oxidoreductase(phosphorylating) (EC 1.2.1.13, 1.2.1.59), encoded by PP_2149 or PP_0213.
- Glyceraldehyde3-phosphate ⇌ Glycerone-phosphate in the cytosol_0. D glyceraldehyde 3 phosphate aldose ketose isomerase (EC 5.3.1.1), encoded by PP_4715.
- NAD + Ethanol ⇌ NADH + H+ + Acetaldehyde in the cytosol_0. Ethanol:NAD+ oxidoreductase (EC 1.1.1.1, 1.1.1.71), encoded by (PP_2049 or PP_2650 or PP_2682 or PP_3839 or PP_2426 or PP_4760) or (PP_4760 or PP_2426 or PP_3839 or PP_2682 or PP_2650 or PP_2049).
- H2O + NAD + Acetaldehyde → NADH + Acetate + 2 H+ in the cytosol_0. Acetaldehyde:NAD+ oxidoreductase (EC 1.2.1.3, 1.2.1.5), encoded by PP_3463 or PP_5278 or PP_2487 or PP_0545 or PP_1948 or PP_2680 or PP_3646 or PP_2589 or PP_5120.
- Glucose-1-phosphate ⇌ D-glucose-6-phosphate in the cytosol_0. alpha-D-Glucose 1-phosphate 1,6-phosphomutase (EC 5.4.2.2, 5.4.2.5), encoded by PP_3578 or PP_5288.
- D-glucose-6-phosphate ⇌ beta-D-Glucose 6-phosphate in the cytosol_0. alpha-D-Glucose 6-phosphate ketol-isomerase (EC 5.1.3.15, 5.3.1.9), encoded by PP_1808 or PP_4701.
- beta-D-Glucose 6-phosphate ⇌ D-fructose-6-phosphate in the cytosol_0. beta-D-Glucose 6-phosphate ketol-isomerase (EC 5.3.1.9), encoded by PP_1808 or PP_4701.
- ATP + beta-D-Glucose ⇌ ADP + H+ + beta-D-Glucose 6-phosphate in the cytosol_0. ATP beta D glucose 6 phosphotransferase (EC 2.7.1.1, 2.7.1.2), encoded by PP_1011.
- D-Glucose ⇌ beta-D-Glucose in the cytosol_0. D glucose 1 epimerase (EC 5.1.3.3), encoded by PP_1165 or PP_1020.